Pathway: Protein export - Bacteroides thetaiotaomicron 7330
KEGG pathway btho03060
Organism: Bacteroides thetaiotaomicron 7330 (Prokaryotes > Bacteria > Bacteroidota > Bacteroides)
The steps and any description are KEGG's general ones. This genome's genes are matched to them by orthology.
Class: Genetic Information Processing > Folding, sorting and degradation

Genes:
  Btheta7330_00379: preprotein translocase subunit SecY [K03076]
  Btheta7330_03722: preprotein translocase subunit SecG [K03075]
  Btheta7330_00236: bifunctional preprotein translocase subunit SecD/SecF [K12257]
  Btheta7330_03386: preprotein translocase subunit YajC [K03210]
  yidC (Btheta7330_02095): Membrane protein insertase YidC [K03217]
  Btheta7330_03737: preprotein translocase subunit SecA [K03070; EC 7.4.2.8]
  ffh (Btheta7330_01460): Signal recognition particle protein [K03106; EC 3.6.5.4]
  ftsY (Btheta7330_02550): Signal recognition particle receptor FtsY [K03110]
  arsA (Btheta7330_02425): Arsenical pump-driving ATPase [K01551; EC 7.3.2.7, 7.3.-.-]
  Btheta7330_04122: twin arginine translocase protein A [K03116]
  tatC (Btheta7330_04121): Sec-independent protein translocase protein TatC [K03118]
  lepB_1 (Btheta7330_02251): Signal peptidase I [K03100; EC 3.4.21.89]
  lepB_2 (Btheta7330_04981): Signal peptidase I [K03100; EC 3.4.21.89]
  lepB_3 (Btheta7330_04982): Signal peptidase I [K03100; EC 3.4.21.89]
  Btheta7330_02431: lipoprotein signal peptidase [K03101; EC 3.4.23.36]
